Folate Biosynthesis in Anaplasma marginale str. St. Maries
Subsystem of Anaplasma_marginale_str._St._Maries_SEED_model (yw595/SEED), a genome-scale metabolic model of Anaplasma marginale str. St. Maries. It holds 10 reactions and 7 genes.

reaction | equation | compartment | EC | gene rule | PMID
5,10-methylenetetrahydrofolate:NADP+ oxidoreductase | NADP + 5-10-Methylenetetrahydrofolate <=> NADPH + 5-10-Methenyltetrahydrofolate | cytosol | 1.5.1.5 | peg.264 | -
2-Amino-4-hydroxy-6-(D-erythro-1,2,3-trihydroxypropyl)-7,8- | Dihydroneopterin <=> Glycolaldehyde + 6-hydroxymethyl dihydropterin | cytosol | 4.1.2.25 | peg.59 | -
2-Amino-4-hydroxy-6-hydroxymethyl-7,8-dihydropteridine:4- | ABEE + 6-hydroxymethyl dihydropterin <=> H2O + Dihydropteroate | cytosol | 2.5.1.15 | peg.669 | -
7,8-dihydropteroate:L-glutamate ligase (ADP-forming) | ATP + L-Glutamate + Dihydropteroate => ADP + Phosphate + H+ + Dihydrofolate | cytosol | 6.3.2.17 | peg.258 | -
5,6,7,8-Tetrahydrofolate:NADP+ oxidoreductase | NADP + Tetrahydrofolate <=> NADPH + H+ + Dihydrofolate | cytosol | 1.5.1.3 | peg.93 | -
Dihydrofolate:NADP+ oxidoreductase | NADP + Dihydrofolate <=> NADPH + H+ + Folate | cytosol | 1.5.1.3 | peg.93 | -
ATP:2-amino-4-hydroxy-6-hydroxymethyl-7,8-dihydropteridine | ATP + 6-hydroxymethyl dihydropterin <=> AMP + 2-Amino-4-hydroxy-6-hydroxymethyl-7-8-dihydropteridinediphosphate | cytosol | 2.7.6.3 | peg.698 | -
2-Amino-4-hydroxy-6-hydroxymethyl-7,8-dihydropteridine- | ABEE + 2-Amino-4-hydroxy-6-hydroxymethyl-7-8-dihydropteridinediphosphate => PPi + Dihydropteroate | cytosol | 2.5.1.15 | peg.669 | -
5,10-Methylenetetrahydrofolate:glycine hydroxymethyltransferase | H2O + Glycine + 5-10-Methylenetetrahydrofolate <=> L-Serine + Tetrahydrofolate | cytosol | 2.1.2.1 | peg.237 | -
Tetrahydrofolate:L-glutamate gamma-ligase (ADP-forming) | ATP + L-Glutamate + Tetrahydrofolate => ADP + Phosphate + H+ + THF-L-glutamate | cytosol | 6.3.2.17 | peg.258 | -